Valine, leucine and isoleucine degradation in Halobacillus halophilus (strain ATCC 35676 / DSM 2266 / JCM 20832 / NBRC 102448/ NCIMB 2269)
Subsystem of Path2Models BMID000000142604, a genome-scale metabolic model of Halobacillus halophilus (strain ATCC 35676 / DSM 2266 / JCM 20832 / NBRC 102448/ NCIMB 2269). It holds 26 reactions and 32 genes.
The model assigns no subsystems; reactions are grouped by the KEGG pathway of their KEGG reaction, so a group may be only a fragment of its pathway. Arrows are two-way because the pipeline did not curate directions.

- acetoacetate + succinyl-CoA(5-) <=> acetoacetyl-CoA(4-) + succinate(2-) in the intracellular. succinyl-CoA:acetoacetate CoA-transferase (EC 2.8.3.5), encoded by HBHAL_2030 or HBHAL_2031. KEGG R00410.
- CoA + acetoacetyl-CoA(4-) <=> 2 acetyl-CoA(4-) in the intracellular. Acetyl-CoA:acetyl-CoA C-acetyltransferase (EC 2.3.1.16, 2.3.1.9), encoded by HBHAL_1530 or HBHAL_1543 or HBHAL_2033 or HBHAL_4642. KEGG R00238.
- acetoacetate + acetyl-CoA(4-) <=> (3S)-3-hydroxy-3-methylglutaryl-CoA(5-) in the intracellular. (S)-3-hydroxy-3-methylglutaryl-CoA acetoacetate-lyase (acetyl-CoA-forming) (EC 4.1.3.4), encoded by HBHAL_3167. KEGG R01360.
- 2 H(+) + 3-methyl-2-oxobutanoate + Thiamine diphosphate <=> CO(2) + 2-Methyl-1-hydroxypropyl-TPP in the intracellular. R07599 (EC 1.2.4.4), encoded by HBHAL_3455 or HBHAL_3456. KEGG R07599.
- H(+) + [Dihydrolipoyllysine-residue (2-methylpropanoyl)transferase] S-(2-methylpropanoyl)dihydrolipoyllysine + Thiamine diphosphate <=> 2-Methyl-1-hydroxypropyl-TPP + Enzyme N6-(lipoyl)lysine in the intracellular. R07600 (EC 1.2.4.4), encoded by HBHAL_3455 or HBHAL_3456. KEGG R07600.
- H(+) + NADH(2-) + Enzyme N6-(lipoyl)lysine <=> dihydrolipoylprotein + NAD(+) in the intracellular. enzyme N6-(dihydrolipoyl)lysine:NAD+ oxidoreductase (EC 1.8.1.4), encoded by HBHAL_2811 or HBHAL_3457 or HBHAL_2096 or HBHAL_2097 or HBHAL_3454 or HBHAL_3455 or HBHAL_3456 or HBHAL_2371 or HBHAL_2372 or HBHAL_2373 or HBHAL_2808 or HBHAL_2809 or HBHAL_2810. KEGG R07618.
- dihydrolipoylprotein + 2-methylbutanoyl-CoA <=> CoA + [Dihydrolipoyllysine-residue (2-methylpropanoyl)transferase] S-(2-methylbutanoyl)dihydrolipoyllysine in the intracellular. (S)-2-methylbutanoyl-CoA:enzyme N6-(dihydrolipoyl)lysine S-(2-methylbutanoyl)transferase (EC 2.3.1.168), encoded by HBHAL_3454 or HBHAL_2811 or HBHAL_3455 or HBHAL_3456 or HBHAL_3457. KEGG R03174.
- H(+) + [Dihydrolipoyllysine-residue (2-methylpropanoyl)transferase] S-(2-methylbutanoyl)dihydrolipoyllysine + Thiamine diphosphate <=> 2-Methyl-1-hydroxybutyl-TPP + Enzyme N6-(lipoyl)lysine in the intracellular. R07604 (EC 1.2.4.4), encoded by HBHAL_3455 or HBHAL_3456 or HBHAL_2811 or HBHAL_3454 or HBHAL_3457. KEGG R07604.
- 2 H(+) + (S)-3-methyl-2-oxovalerate + Thiamine diphosphate <=> CO(2) + 2-Methyl-1-hydroxybutyl-TPP in the intracellular. R07603 (EC 1.2.4.4), encoded by HBHAL_3455 or HBHAL_3456 or HBHAL_2811 or HBHAL_3454 or HBHAL_3457. KEGG R07603.
- CoA + NAD(+) + (S)-methylmalonate semialdehyde <=> NADH(2-) + CO(2) + propionyl-CoA(4-) in the intracellular. (S)-Methylmalonate semialdehyde:NAD+ oxidoreductase (CoA-propanoylating) (EC 1.2.1.27), encoded by HBHAL_2641. KEGG R00935.
- 2 H(+) + 4-methyl-2-oxopentanoate + Thiamine diphosphate <=> CO(2) + 3-Methyl-1-hydroxybutyl-TPP in the intracellular. R07601 (EC 1.2.4.4), encoded by HBHAL_3455 or HBHAL_3456. KEGG R07601.
- H(+) + [Dihydrolipoyllysine-residue (2-methylpropanoyl)transferase] S-(3-methylbutanoyl)dihydrolipoyllysine + Thiamine diphosphate <=> 3-Methyl-1-hydroxybutyl-TPP + Enzyme N6-(lipoyl)lysine in the intracellular. R07602 (EC 1.2.4.4), encoded by HBHAL_3455 or HBHAL_3456. KEGG R07602.
- H2O + (3R)-beta-leucine zwitterion + NAD(+) <=> H(+) + NADH(2-) + NH4(+) + 3-oxo-4-methylpentanoate in the intracellular. (3R)-beta-leucine:NAD+ oxidoreductase(deaminating) (EC 1.4.1.9), encoded by HBHAL_3459. KEGG R03960.
- H(+) + NADH(2-) + NH4(+) + 4-methyl-2-oxopentanoate <=> L-leucine zwitterion + H2O + NAD(+) in the intracellular. L-leucine:NAD+ oxidoreductase (deaminating) (EC 1.4.1.9), encoded by HBHAL_3459 or HBHAL_1811 or HBHAL_2569 or HBHAL_5020. KEGG R01088.
- 4-methyl-2-oxopentanoate + L-glutamate <=> L-leucine zwitterion + 2-oxoglutarate in the intracellular. L-Leucine:2-oxoglutarate aminotransferase (EC 2.6.1.42, 2.6.1.6, 2.6.1.67), encoded by HBHAL_1811 or HBHAL_2569 or HBHAL_5020 or HBHAL_3459. KEGG R01090.
- 3-methyl-2-oxobutanoate + L-glutamate <=> L-valine zwitterion + 2-oxoglutarate in the intracellular. L-Valine:2-oxoglutarate aminotransferase (EC 2.6.1.42, 2.6.1.6), encoded by HBHAL_1811 or HBHAL_2569 or HBHAL_5020 or HBHAL_3459. KEGG R01214.
- 2-oxoglutarate + L-isoleucine zwitterion <=> (S)-3-methyl-2-oxovalerate + L-glutamate in the intracellular. L-Isoleucine:2-oxoglutarate aminotransferase (EC 2.6.1.42, 2.6.1.67), encoded by HBHAL_1811 or HBHAL_2569 or HBHAL_5020 or HBHAL_3459. KEGG R02199.
- H2O + L-isoleucine zwitterion + dioxygen <=> NH4(+) + hydrogen peroxide + (S)-3-methyl-2-oxovalerate in the intracellular. L-Isoleucine:oxygen oxidoreductase (deaminating) (EC 1.4.3.2), encoded by HBHAL_1811 or HBHAL_2569 or HBHAL_5020. KEGG R02197.
- H(+) + NADH(2-) + NH4(+) + 3-methyl-2-oxobutanoate <=> L-valine zwitterion + H2O + NAD(+) in the intracellular. L-Valine:NAD+ oxidoreductase(deaminating) (EC 1.4.1.23, 1.4.1.9), encoded by HBHAL_3459 or HBHAL_1811 or HBHAL_2569 or HBHAL_5020. KEGG R01434.
- H2O + NAD(+) + (S)-methylmalonate semialdehyde <=> 2 H(+) + NADH(2-) + methylmalonate(2-) in the intracellular. (S)-Methylmalonate semialdehyde:NAD+ oxidoreductase (EC 1.2.1.3), encoded by HBHAL_1905. KEGG R03869.
- 2-oxoglutarate + (S)-3-aminoisobutyric acid zwitterion <=> L-glutamate + (S)-methylmalonate semialdehyde in the intracellular. L-3-amino-isobutanoate:2-oxoglutarate aminotransferase (EC 2.6.1.22), encoded by HBHAL_2393. KEGG R04188.
- H(+) + (S)-methylmalonyl-CoA(5-) + ADP + phosphate <=> ATP + bicarbonate + propionyl-CoA(4-) in the intracellular. Propanoyl-CoA:carbon-dioxide ligase (ADP-forming) (EC 6.4.1.3), encoded by HBHAL_3445. KEGG R01859.
- dihydrolipoylprotein + isobutyryl-CoA <=> CoA + [Dihydrolipoyllysine-residue (2-methylpropanoyl)transferase] S-(2-methylpropanoyl)dihydrolipoyllysine in the intracellular. 2-methylpropanoyl-CoA:enzyme N6-(dihydrolipoyl)lysine S-(2-methylpropanoyl)transferase (EC 2.3.1.168), encoded by HBHAL_3454. KEGG R02662.
- dihydrolipoylprotein + isovaleryl-CoA <=> CoA + [Dihydrolipoyllysine-residue (2-methylpropanoyl)transferase] S-(3-methylbutanoyl)dihydrolipoyllysine in the intracellular. 3-methylbutanoyl-CoA:enzyme N6-(dihydrolipoyl)lysine S-(3-methylbutanoyl)transferase (EC 2.3.1.168), encoded by HBHAL_3454. KEGG R04097.
- succinyl-CoA(5-) <=> (R)-methylmalonyl-CoA(5-) in the intracellular. (R)-Methylmalonyl-CoA CoA-carbonylmutase (EC 5.4.99.2), encoded by HBHAL_3446 or HBHAL_3447 or HBHAL_4636. KEGG R00833.
- (R)-methylmalonyl-CoA(5-) <=> (S)-methylmalonyl-CoA(5-) in the intracellular. Methylmalonyl-CoA epimerase (EC 5.1.99.1), encoded by HBHAL_1200. KEGG R02765.

Genes: HBHAL_2811, HBHAL_3457, HBHAL_2096, HBHAL_2097, HBHAL_3454, HBHAL_3455, HBHAL_3456, HBHAL_2371, HBHAL_2372, HBHAL_2373, HBHAL_2808, HBHAL_2809, HBHAL_2810, HBHAL_1530, HBHAL_1543, HBHAL_2033, HBHAL_4642, HBHAL_3167, HBHAL_2030, HBHAL_2031, HBHAL_3459, HBHAL_1811, HBHAL_2569, HBHAL_5020, HBHAL_3446, HBHAL_3447, HBHAL_4636, HBHAL_1200, HBHAL_3445, HBHAL_1905, HBHAL_2641, HBHAL_2393